One subsystem of AGORA2 Escherichia coli DEC12B, a genome-scale metabolic model of Escherichia coli DEC12B, version 2.01: 133 reactions and 13 genes.

reaction | equation | compartment | EC | gene rule | PMID
10-methyl-trans-undec-2-enoyl-ACPNAD+ oxidoreductase (A-specific) | 10-methyl-trans-undec-2-enoyl-ACP + H+ + NADH → 10-methyl-undecanoyl-ACP + NAD+ | cytosol | 1.3.1.9 | BD23_RS17545 | -
10-methyl-undecanoyl-ACPmalonyl-[acyl-carrier-protein] C-acyltransferase (decarboxylating) | 10-methyl-undecanoyl-ACP + H+ + Malonyl-[acyl-carrier protein] → 12-methyl-3-oxo-tridecanoyl-ACP + acyl carrier protein + CO2 | cytosol | 2.3.1.41 | BD23_RS18500 and BD23_RS18520 | -
12-methyl-3-oxo-tridecanoyl-ACPNADP+ oxidoreductase | 12-methyl-3-oxo-tridecanoyl-ACP + H+ + NADPH ⇌ 12-methyl-3-hydroxy-tridecanoyl-ACP + NADP+ | cytosol | 1.1.1.100 | BD23_RS18510 or BD23_RS00460 | -
Fatty-acyl-ACP synthase (n-C14:0ACP), reversed | acyl carrier protein + CO2 + H2O + Myristoyl-ACP (n-C14:0ACP) + 2 NADP+ → Dodecanoyl-ACP (n-C12:0ACP) + 3 H+ + Malonyl-[acyl-carrier protein] + 2 NADPH | cytosol | - | - | -
3-oxoacyl-[acyl-carrier-protein] synthase (n-C14:0) | Dodecanoyl-ACP (n-C12:0ACP) + H+ + Malonyl-[acyl-carrier protein] → 3-Oxotetradecanoyl-[acyl-carrier protein] + acyl carrier protein + CO2 | cytosol | 2.3.1.41 | (BD23_RS18500 and BD23_RS18520) or BD23_RS11260 | -
3-oxoacyl-[acyl-carrier-protein] reductase (n-C14:0) | 3-Oxotetradecanoyl-[acyl-carrier protein] + H+ + NADPH ⇌ (R)-3-Hydroxytetradecanoyl-[acyl-carrier protein] + NADP+ | cytosol | 1.1.1.100 | BD23_RS00460 or BD23_RS18510 | -
3-hydroxyacyl-[acyl-carrier-protein] dehydratase (n-C14:0) | (R)-3-Hydroxytetradecanoyl-[acyl-carrier protein] → H2O + trans-Tetradec-2-enoyl-[acyl-carrier protein] | cytosol | 4.2.1.59 | - | -
enoyl-[acyl-carrier-protein] reductase (NADH) (n-C14:0) | H+ + NADH + trans-Tetradec-2-enoyl-[acyl-carrier protein] → Myristoyl-ACP (n-C14:0ACP) + NAD+ | cytosol | 1.3.1.9 | BD23_RS17545 | -
3-oxoacyl-[acyl-carrier-protein] synthase (n-C16:0) | H+ + Malonyl-[acyl-carrier protein] + Myristoyl-ACP (n-C14:0ACP) → 3-Oxohexadecanoyl-[acyl-carrier protein] + acyl carrier protein + CO2 | cytosol | 2.3.1.41 | (BD23_RS18520 and BD23_RS18500) or BD23_RS11260 | -
3-oxoacyl-[acyl-carrier-protein] reductase (n-C16:0) | 3-Oxohexadecanoyl-[acyl-carrier protein] + H+ + NADPH ⇌ R-3-hydroxypalmitoyl-[acyl-carrier protein] + NADP+ | cytosol | 1.1.1.100 | BD23_RS00460 or BD23_RS18510 | -
3-hydroxyacyl-[acyl-carrier-protein] dehydratase (n-C16:0) | R-3-hydroxypalmitoyl-[acyl-carrier protein] → H2O + trans-Hexadec-2-enoyl-[acyl-carrier protein] | cytosol | 4.2.1.59 | - | -
enoyl-[acyl-carrier-protein] reductase (NADH) (n-C16:0) | H+ + NADH + trans-Hexadec-2-enoyl-[acyl-carrier protein] → NAD+ + Palmitoyl-ACP (n-C16:0ACP) | cytosol | 1.3.1.9 | BD23_RS17545 | -
3-oxoacyl-[acyl-carrier-protein] synthase (n-C18:0) | H+ + Malonyl-[acyl-carrier protein] + Palmitoyl-ACP (n-C16:0ACP) → 3-Oxooctadecanoyl-[acyl-carrier protein] + acyl carrier protein + CO2 | cytosol | 2.3.1.41 | BD23_RS18520 and BD23_RS18500 | -
3-oxoacyl-[acyl-carrier-protein] reductase (n-C18:0) | 3-Oxooctadecanoyl-[acyl-carrier protein] + H+ + NADPH ⇌ (R)-3-Hydroxyoctadecanoyl-[acyl-carrier protein] + NADP+ | cytosol | 1.1.1.100 | BD23_RS00460 or BD23_RS18510 | -
3-hydroxyacyl-[acyl-carrier-protein] dehydratase (n-C18:0) | (R)-3-Hydroxyoctadecanoyl-[acyl-carrier protein] → H2O + trans-octadec-2-enoyl-[acyl-carrier protein] | cytosol | 4.2.1.59 | - | -
enoyl-[acyl-carrier-protein] reductase (NADH) (n-C18:0) | H+ + NADH + trans-octadec-2-enoyl-[acyl-carrier protein] → NAD+ + Octadecanoyl-ACP (n-C18:0ACP) | cytosol | 1.3.1.9 | BD23_RS17545 | -
3-oxoacyl-[acyl-carrier-protein] synthase (n-C10:0) | H+ + Malonyl-[acyl-carrier protein] + Octanoyl-ACP (n-C8:0ACP) → 3-Oxodecanoyl-[acyl-carrier protein] + acyl carrier protein + CO2 | cytosol | 2.3.1.41 | (BD23_RS18520 and BD23_RS18500) or BD23_RS11260 | -
3-oxoacyl-[acyl-carrier-protein] reductase (n-C10:0) | 3-Oxodecanoyl-[acyl-carrier protein] + H+ + NADPH ⇌ (R)-3-Hydroxydecanoyl-[acyl-carrier protein] + NADP+ | cytosol | 1.1.1.100 | BD23_RS18510 or BD23_RS00460 | -
3-hydroxyacyl-[acyl-carrier-protein] dehydratase (n-C10:0) | (R)-3-Hydroxydecanoyl-[acyl-carrier protein] → H2O + trans-Dec-2-enoyl-[acyl-carrier protein] | cytosol | 4.2.1.59 | - | -
enoyl-[acyl-carrier-protein] reductase (NADH) (n-C10:0) | H+ + NADH + trans-Dec-2-enoyl-[acyl-carrier protein] → Decanoyl-ACP (n-C10:0ACP) + NAD+ | cytosol | 1.3.1.9 | BD23_RS17545 | -
3-oxoacyl-[acyl-carrier-protein] synthase (n-C12:0) | Decanoyl-ACP (n-C10:0ACP) + H+ + Malonyl-[acyl-carrier protein] → 3-Oxododecanoyl-[acyl-carrier protein] + acyl carrier protein + CO2 | cytosol | 2.3.1.41 | (BD23_RS18520 and BD23_RS18500) or BD23_RS11260 | -
3-oxoacyl-[acyl-carrier-protein] reductase (n-C12:0) | 3-Oxododecanoyl-[acyl-carrier protein] + H+ + NADPH ⇌ (R)-3-Hydroxydodecanoyl-[acyl-carrier protein] + NADP+ | cytosol | 1.1.1.100 | BD23_RS00460 or BD23_RS18510 | -
3-hydroxyacyl-[acyl-carrier-protein] dehydratase (n-C12:0) | (R)-3-Hydroxydodecanoyl-[acyl-carrier protein] → H2O + trans-Dodec-2-enoyl-[acyl-carrier protein] | cytosol | 4.2.1.59 | - | -
enoyl-[acyl-carrier-protein] reductase (NADH) (n-C12:0) | H+ + NADH + trans-Dodec-2-enoyl-[acyl-carrier protein] → Dodecanoyl-ACP (n-C12:0ACP) + NAD+ | cytosol | 1.3.1.9 | BD23_RS17545 | -
10-methyl-dodecanoyl-ACPmalonyl-[acyl-carrier-protein] C-acyltransferase (decarboxylating) | 10-methyl-dodecanoyl-ACP + H+ + Malonyl-[acyl-carrier protein] → 12-methyl-3-oxo-tetra-decanoyl-ACP + acyl carrier protein + CO2 | cytosol | 2.3.1.41 | BD23_RS18500 and BD23_RS18520 | -
12-methyl-3-oxo-tetra-decanoyl-ACPNADP+ oxidoreductase | 12-methyl-3-oxo-tetra-decanoyl-ACP + H+ + NADPH ⇌ 12-methyl-3-hydroxy-tetra-decanoyl-ACP + NADP+ | cytosol | 1.1.1.100 | BD23_RS18510 or BD23_RS00460 | -
12-methyl-3-hydroxy-tetra-decanoyl-ACP hydro-lyase | 12-methyl-3-hydroxy-tetra-decanoyl-ACP → 12-methyl-trans-tetra-dec-2-enoyl-ACP + H2O | cytosol | 4.2.1.59 | - | -
12-methyl-trans-tetra-dec-2-enoyl-ACPNAD+ oxidoreductase (A-specific) | 12-methyl-trans-tetra-dec-2-enoyl-ACP + H+ + NADH → 12-methyl-tetra-decanoyl-ACP + NAD+ | cytosol | 1.3.1.9 | BD23_RS17545 | -
12-methyl-tetra-decanoyl-ACPmalonyl-[acyl-carrier-protein] C-acyltransferase (decarboxylating) | 12-methyl-tetra-decanoyl-ACP + H+ + Malonyl-[acyl-carrier protein] → 14-methyl-3-oxo-hexa-decanoyl-ACP + acyl carrier protein + CO2 | cytosol | 2.3.1.41 | BD23_RS18520 and BD23_RS18500 | -
14-methyl-3-oxo-hexa-decanoyl-ACPNADP+ oxidoreductase | 14-methyl-3-oxo-hexa-decanoyl-ACP + H+ + NADPH ⇌ 14-methyl-3-hydroxy-hexa-decanoyl-ACP + NADP+ | cytosol | 1.1.1.100 | BD23_RS18510 or BD23_RS00460 | -
14-methyl-3-hydroxy-hexa-decanoyl-ACP hydro-lyase | 14-methyl-3-hydroxy-hexa-decanoyl-ACP → 14-methyl-trans-hexa-dec-2-enoyl-ACP + H2O | cytosol | 4.2.1.59 | - | -
14-methyl-trans-hexa-dec-2-enoyl-ACPNAD+ oxidoreductase (A-specific) | 14-methyl-trans-hexa-dec-2-enoyl-ACP + H+ + NADH → 14-methyl-hexa-decanoyl-ACP + NAD+ | cytosol | 1.3.1.9 | BD23_RS17545 | -
11-methyl-dodecanoyl-ACPmalonyl-[acyl-carrier-protein] C-acyltransferase (decarboxylating) | 11-methyl-dodecanoyl-ACP + H+ + Malonyl-[acyl-carrier protein] → 13-methyl-3-oxo-tetra-decanoyl-ACP + acyl carrier protein + CO2 | cytosol | 2.3.1.41 | BD23_RS18500 and BD23_RS18520 | -
13-methyl-3-oxo-tetra-decanoyl-ACPNADP+ oxidoreductase | 13-methyl-3-oxo-tetra-decanoyl-ACP + H+ + NADPH ⇌ 13-methyl-3-hydroxy-tetra-decanoyl-ACP + NADP+ | cytosol | 1.1.1.100 | BD23_RS18510 or BD23_RS00460 | -
13-methyl-3-hydroxy-tetra-decanoyl-ACP hydro-lyase | 13-methyl-3-hydroxy-tetra-decanoyl-ACP → 13-methyl-trans-tetra-dec-2-enoyl-ACP + H2O | cytosol | 4.2.1.59 | - | -
13-methyl-trans-tetra-dec-2-enoyl-ACPNAD+ oxidoreductase (A-specific) | 13-methyl-trans-tetra-dec-2-enoyl-ACP + H+ + NADH → 13-methyl-tetra-decanoyl-ACP + NAD+ | cytosol | 1.3.1.9 | BD23_RS17545 | -
13-methyl-tetra-decanoyl-ACPmalonyl-[acyl-carrier-protein] C-acyltransferase (decarboxylating) | 13-methyl-tetra-decanoyl-ACP + H+ + Malonyl-[acyl-carrier protein] → 15-methyl-3-oxo-hexa-decanoyl-ACP + acyl carrier protein + CO2 | cytosol | 2.3.1.41 | BD23_RS18500 and BD23_RS18520 | -
15-methyl-3-oxo-hexa-decanoyl-ACPNADP+ oxidoreductase | 15-methyl-3-oxo-hexa-decanoyl-ACP + H+ + NADPH ⇌ 15-methyl-3-hydroxy-hexa-decanoyl-ACP + NADP+ | cytosol | 1.1.1.100 | BD23_RS18510 or BD23_RS00460 | -
15-methyl-3-hydroxy-hexa-decanoyl-ACP hydro-lyase | 15-methyl-3-hydroxy-hexa-decanoyl-ACP → 15-methyl-trans-hexa-dec-2-enoyl-ACP + H2O | cytosol | 4.2.1.59 | - | -
15-methyl-trans-hexa-dec-2-enoyl-ACPNAD+ oxidoreductase (A-specific) | 15-methyl-trans-hexa-dec-2-enoyl-ACP + H+ + NADH → 15-methyl-hexa-decanoyl-ACP + NAD+ | cytosol | 1.3.1.9 | BD23_RS17545 | -
12-methyl-tridecanoyl-ACPmalonyl-[acyl-carrier-protein] C-acyltransferase (decarboxylating) | 12-methyl-tridecanoyl-ACP + H+ + Malonyl-[acyl-carrier protein] → 14-methyl-3-oxo-pentadecanoyl-ACP + acyl carrier protein + CO2 | cytosol | 2.3.1.41 | BD23_RS18500 and BD23_RS18520 | -
14-methyl-3-oxo-pentadecanoyl-ACPNADP+ oxidoreductase | 14-methyl-3-oxo-pentadecanoyl-ACP + H+ + NADPH ⇌ 14-methyl-3-hydroxy-pentadecanoyl-ACP + NADP+ | cytosol | 1.1.1.100 | BD23_RS00460 or BD23_RS18510 | -
2-methylpropionyl-ACPmalonyl-[acyl-carrier-protein] C-acyltransferase (decarboxylating) | 2-methylpropionyl-ACP,isobutyryl-ACP + H+ + Malonyl-[acyl-carrier protein] → 4-methyl-3-oxo-pentanoyl-ACP + acyl carrier protein + CO2 | cytosol | 2.3.1.41 | BD23_RS18520 and BD23_RS18500 | -
4-methyl-3-oxo-pentanoyl-ACPNADP+ oxidoreductase | 4-methyl-3-oxo-pentanoyl-ACP + H+ + NADPH ⇌ 4-methyl-3-hydroxy-pentanoyl-ACP + NADP+ | cytosol | 1.1.1.100 | BD23_RS00460 or BD23_RS18510 | -
3-methylbutanoyl-ACPmalonyl-[acyl-carrier-protein] C-acyltransferase (decarboxylating) | 3-methylbutanoyl-ACP,isovaleryl-ACP + H+ + Malonyl-[acyl-carrier protein] → 5-methyl-3-oxo-hexanoyl-ACP + acyl carrier protein + CO2 | cytosol | 2.3.1.41 | BD23_RS18500 and BD23_RS18520 | -
5-methyl-3-oxo-hexanoyl-ACPNADP+ oxidoreductase | 5-methyl-3-oxo-hexanoyl-ACP + H+ + NADPH ⇌ 5-methyl-3-hydroxy-hexanoyl-ACP + NADP+ | cytosol | 1.1.1.100 | BD23_RS00460 or BD23_RS18510 | -
5-methyl-3-hydroxy-hexanoyl-ACP hydro-lyase | 5-methyl-3-hydroxy-hexanoyl-ACP → 5-methyl-trans-hex-2-enoyl-ACP + H2O | cytosol | 4.2.1.59 | - | -
5-methyl-trans-hex-2-enoyl-ACPNAD+ oxidoreductase (A-specific) | 5-methyl-trans-hex-2-enoyl-ACP + H+ + NADH → 5-methyl-hexanoyl-ACP + NAD+ | cytosol | 1.3.1.9 | BD23_RS17545 | -
5-methyl-hexanoyl-ACPmalonyl-[acyl-carrier-protein] C-acyltransferase (decarboxylating) | 5-methyl-hexanoyl-ACP + H+ + Malonyl-[acyl-carrier protein] → 7-methyl-3-oxo-octanoyl-ACP + acyl carrier protein + CO2 | cytosol | 2.3.1.41 | BD23_RS18520 and BD23_RS18500 | -
7-methyl-3-oxo-octanoyl-ACPNADP+ oxidoreductase | 7-methyl-3-oxo-octanoyl-ACP + H+ + NADPH ⇌ 7-methyl-3-hydroxy-octanoyl-ACP + NADP+ | cytosol | 1.1.1.100 | BD23_RS00460 or BD23_RS18510 | -
7-methyl-3-hydroxy-octanoyl-ACP hydro-lyase | 7-methyl-3-hydroxy-octanoyl-ACP → 7-methyl-trans-oct-2-enoyl-ACP + H2O | cytosol | 4.2.1.59 | - | -
7-methyl-trans-oct-2-enoyl-ACPNAD+ oxidoreductase (A-specific) | 7-methyl-trans-oct-2-enoyl-ACP + H+ + NADH → 7-methyl-octanoyl-ACP + NAD+ | cytosol | 1.3.1.9 | BD23_RS17545 | -
7-methyl-octanoyl-ACPmalonyl-[acyl-carrier-protein] C-acyltransferase (decarboxylating) | 7-methyl-octanoyl-ACP + H+ + Malonyl-[acyl-carrier protein] → 9-methyl-3-oxo-decanoyl-ACP + acyl carrier protein + CO2 | cytosol | 2.3.1.41 | BD23_RS18500 and BD23_RS18520 | -
9-methyl-3-oxo-decanoyl-ACPNADP+ oxidoreductase | 9-methyl-3-oxo-decanoyl-ACP + H+ + NADPH ⇌ 9-methyl-3-hydroxy-decanoyl-ACP + NADP+ | cytosol | 1.1.1.100 | BD23_RS18510 or BD23_RS00460 | -
9-methyl-3-hydroxy-decanoyl-ACP hydro-lyase | 9-methyl-3-hydroxy-decanoyl-ACP → 9-methyl-trans-dec-2-enoyl-ACP + H2O | cytosol | 4.2.1.59 | - | -
9-methyl-trans-dec-2-enoyl-ACPNAD+ oxidoreductase (A-specific) | 9-methyl-trans-dec-2-enoyl-ACP + H+ + NADH → 9-methyl-decanoyl-ACP + NAD+ | cytosol | 1.3.1.9 | BD23_RS17545 | -
9-methyl-decanoyl-ACPmalonyl-[acyl-carrier-protein] C-acyltransferase (decarboxylating) | 9-methyl-decanoyl-ACP + H+ + Malonyl-[acyl-carrier protein] → 11-methyl-3-oxo-dodecanoyl-ACP + acyl carrier protein + CO2 | cytosol | 2.3.1.41 | BD23_RS18500 and BD23_RS18520 | -
11-methyl-3-oxo-dodecanoyl-ACPNADP+ oxidoreductase | 11-methyl-3-oxo-dodecanoyl-ACP + H+ + NADPH ⇌ 11-methyl-3-hydroxy-dodecanoyl-ACP + NADP+ | cytosol | 1.1.1.100 | BD23_RS00460 or BD23_RS18510 | -
11-methyl-3-hydroxy-dodecanoyl-ACP hydro-lyase | 11-methyl-3-hydroxy-dodecanoyl-ACP → 11-methyl-trans-dodec-2-enoyl-ACP + H2O | cytosol | 4.2.1.59 | - | -
11-methyl-trans-dodec-2-enoyl-ACPNAD+ oxidoreductase (A-specific) | 11-methyl-trans-dodec-2-enoyl-ACP + H+ + NADH → 11-methyl-dodecanoyl-ACP + NAD+ | cytosol | 1.3.1.9 | BD23_RS17545 | -
4-methyl-3-oxo-hexanoyl-ACPmalonyl-[acyl-carrier-protein] C-acyltransferase (decarboxylating) | 2-methylbutanoyl-ACP,2-methylbutyryl-ACP + H+ + Malonyl-[acyl-carrier protein] → 4-methyl-3-oxo-hexanoyl-ACP + acyl carrier protein + CO2 | cytosol | 2.3.1.41 | BD23_RS18500 and BD23_RS18520 | -
4-methyl-3-oxo-hexanoyl-ACPNADP+ oxidoreductase | 4-methyl-3-oxo-hexanoyl-ACP + H+ + NADPH ⇌ 4-methyl-3-hydroxy-hexanoyl-ACP + NADP+ | cytosol | 1.1.1.100 | BD23_RS00460 or BD23_RS18510 | -
4-methyl-3-hydroxy-hexanoyl-ACP hydro-lyase | 4-methyl-3-hydroxy-hexanoyl-ACP → 4-methyl-trans-hex-2-enoyl-ACP + H2O | cytosol | 4.2.1.59 | - | -
4-methyl-trans-hex-2-enoyl-ACPNAD+ oxidoreductase (A-specific) | 4-methyl-trans-hex-2-enoyl-ACP + H+ + NADH → 4-methyl-hexanoyl-ACP + NAD+ | cytosol | 1.3.1.9 | BD23_RS17545 | -
4-methyl-hexanoyl-ACPmalonyl-[acyl-carrier-protein] C-acyltransferase (decarboxylating) | 4-methyl-hexanoyl-ACP + H+ + Malonyl-[acyl-carrier protein] → 6-methyl-3-oxo-octanoyl-ACP + acyl carrier protein + CO2 | cytosol | 2.3.1.41 | BD23_RS18500 and BD23_RS18520 | -
6-methyl-3-oxo-octanoyl-ACPNADP+ oxidoreductase | 6-methyl-3-oxo-octanoyl-ACP + H+ + NADPH ⇌ 6-methyl-3-hydroxy-octanoyl-ACP + NADP+ | cytosol | 1.1.1.100 | BD23_RS18510 or BD23_RS00460 | -
6-methyl-3-hydroxy-octanoyl-ACP hydro-lyase | 6-methyl-3-hydroxy-octanoyl-ACP → 6-methyl-trans-oct-2-enoyl-ACP + H2O | cytosol | 4.2.1.59 | - | -
6-methyl-trans-oct-2-enoyl-ACPNAD+ oxidoreductase (A-specific) | 6-methyl-trans-oct-2-enoyl-ACP + H+ + NADH → 6-methyl-octanoyl-ACP + NAD+ | cytosol | 1.3.1.9 | BD23_RS17545 | -
6-methyl-octanoyl-ACPmalonyl-[acyl-carrier-protein] C-acyltransferase (decarboxylating) | 6-methyl-octanoyl-ACP + H+ + Malonyl-[acyl-carrier protein] → 8-methyl-3-oxo-decanoyl-ACP + acyl carrier protein + CO2 | cytosol | 2.3.1.41 | BD23_RS18520 and BD23_RS18500 | -
8-methyl-3-oxo-decanoyl-ACPNADP+ oxidoreductase | 8-methyl-3-oxo-decanoyl-ACP + H+ + NADPH ⇌ 8-methyl-3-hydroxy-decanoyl-ACP + NADP+ | cytosol | 1.1.1.100 | BD23_RS00460 or BD23_RS18510 | -
8-methyl-3-hydroxy-decanoyl-ACP hydro-lyase | 8-methyl-3-hydroxy-decanoyl-ACP → 8-methyl-trans-dec-2-enoyl-ACP + H2O | cytosol | 4.2.1.59 | - | -
8-methyl-trans-dec-2-enoyl-ACPNAD+ oxidoreductase (A-specific) | 8-methyl-trans-dec-2-enoyl-ACP + H+ + NADH → 8-methyl-decanoyl-ACP + NAD+ | cytosol | 1.3.1.9 | BD23_RS17545 | -
8-methyl-decanoyl-ACPmalonyl-[acyl-carrier-protein] C-acyltransferase (decarboxylating) | 8-methyl-decanoyl-ACP + H+ + Malonyl-[acyl-carrier protein] → 10-methyl-3-oxo-dodecanoyl-ACP + acyl carrier protein + CO2 | cytosol | 2.3.1.41 | BD23_RS18500 and BD23_RS18520 | -
10-methyl-3-oxo-dodecanoyl-ACPNADP+ oxidoreductase | 10-methyl-3-oxo-dodecanoyl-ACP + H+ + NADPH ⇌ 10-methyl-3-hydroxy-dodecanoyl-ACP + NADP+ | cytosol | 1.1.1.100 | BD23_RS00460 or BD23_RS18510 | -
10-methyl-3-hydroxy-dodecanoyl-ACP hydro-lyase | 10-methyl-3-hydroxy-dodecanoyl-ACP → 10-methyl-trans-dodec-2-enoyl-ACP + H2O | cytosol | 4.2.1.59 | - | -
10-methyl-trans-dodec-2-enoyl-ACPNAD+ oxidoreductase (A-specific) | 10-methyl-trans-dodec-2-enoyl-ACP + H+ + NADH → 10-methyl-dodecanoyl-ACP + NAD+ | cytosol | 1.3.1.9 | BD23_RS17545 | -
4-methyl-pentanoyl-ACPmalonyl-[acyl-carrier-protein] C-acyltransferase (decarboxylating) | 4-methyl-pentanoyl-ACP + H+ + Malonyl-[acyl-carrier protein] → 6-methyl-3-oxo-heptanoyl-ACP + acyl carrier protein + CO2 | cytosol | 2.3.1.41 | BD23_RS18500 and BD23_RS18520 | -
6-methyl-3-oxo-heptanoyl-ACPNADP+ oxidoreductase | 6-methyl-3-oxo-heptanoyl-ACP + H+ + NADPH ⇌ 6-methyl-3-hydroxy-heptanoyl-ACP + NADP+ | cytosol | 1.1.1.100 | BD23_RS00460 or BD23_RS18510 | -
3-oxoacyl-[acyl-carrier-protein] synthase (n-C6:0) | Butyryl-ACP (n-C4:0ACP) + H+ + Malonyl-[acyl-carrier protein] → 3-Oxohexanoyl-[acyl-carrier protein] + acyl carrier protein + CO2 | cytosol | 2.3.1.41 | (BD23_RS18500 and BD23_RS18520) or BD23_RS11260 | -
3-oxoacyl-[acyl-carrier-protein] reductase (n-C6:0) | 3-Oxohexanoyl-[acyl-carrier protein] + H+ + NADPH ⇌ (R)-3-Hydroxyhexanoyl-[acyl-carrier protein] + NADP+ | cytosol | 1.1.1.100 | BD23_RS18510 or BD23_RS00460 | -
3-hydroxyacyl-[acyl-carrier-protein] dehydratase (n-C6:0) | (R)-3-Hydroxyhexanoyl-[acyl-carrier protein] → H2O + trans-Hex-2-enoyl-[acyl-carrier protein] | cytosol | 4.2.1.59 | - | -
enoyl-[acyl-carrier-protein] reductase (NADH) (n-C6:0) | H+ + NADH + trans-Hex-2-enoyl-[acyl-carrier protein] → Hexanoyl-ACP (n-C6:0ACP) + NAD+ | cytosol | 1.3.1.9 | BD23_RS17545 | -
3-oxoacyl-[acyl-carrier-protein] synthase (n-C8:0) | H+ + Hexanoyl-ACP (n-C6:0ACP) + Malonyl-[acyl-carrier protein] → 3-Oxooctanoyl-[acyl-carrier protein] + acyl carrier protein + CO2 | cytosol | 2.3.1.41 | (BD23_RS18520 and BD23_RS18500) or BD23_RS11260 | -
3-oxoacyl-[acyl-carrier-protein] reductase (n-C8:0) | 3-Oxooctanoyl-[acyl-carrier protein] + H+ + NADPH ⇌ (R)-3-Hydroxyoctanoyl-[acyl-carrier protein] + NADP+ | cytosol | 1.1.1.100 | BD23_RS18510 or BD23_RS00460 | -
3-hydroxyacyl-[acyl-carrier-protein] dehydratase (n-C8:0) | (R)-3-Hydroxyoctanoyl-[acyl-carrier protein] → H2O + trans-Oct-2-enoyl-[acyl-carrier protein] | cytosol | 4.2.1.59 | - | -
enoyl-[acyl-carrier-protein] reductase (NADH) (n-C8:0) | H+ + NADH + trans-Oct-2-enoyl-[acyl-carrier protein] → NAD+ + Octanoyl-ACP (n-C8:0ACP) | cytosol | 1.3.1.9 | BD23_RS17545 | -
6-methyl-heptanoyl-ACPmalonyl-[acyl-carrier-protein] C-acyltransferase (decarboxylating) | 6-methyl-heptanoyl-ACP + H+ + Malonyl-[acyl-carrier protein] → 8-methyl-3-oxo-nonanoyl-ACP + acyl carrier protein + CO2 | cytosol | 2.3.1.41 | BD23_RS18520 and BD23_RS18500 | -
8-methyl-3-oxo-nonanoyl-ACPNADP+ oxidoreductase | 8-methyl-3-oxo-nonanoyl-ACP + H+ + NADPH ⇌ 8-methyl-3-hydroxy-nonanoyl-ACP + NADP+ | cytosol | 1.1.1.100 | BD23_RS00460 or BD23_RS18510 | -
8-methyl-nonanoyl-ACPmalonyl-[acyl-carrier-protein] C-acyltransferase (decarboxylating) | 8-methyl-nonanoyl-ACP + H+ + Malonyl-[acyl-carrier protein] → 10-methyl-3-oxo-undecanoyl-ACP + acyl carrier protein + CO2 | cytosol | 2.3.1.41 | BD23_RS18520 and BD23_RS18500 | -
10-methyl-3-oxo-undecanoyl-ACPNADP+ oxidoreductase | 10-methyl-3-oxo-undecanoyl-ACP + H+ + NADPH ⇌ 10-methyl-3-hydroxy-undecanoyl-ACP + NADP+ | cytosol | 1.1.1.100 | BD23_RS00460 or BD23_RS18510 | -
beta-ketoacyl-ACP synthase | Acetyl-ACP + H+ + Malonyl-[acyl-carrier protein] → acyl carrier protein + Acetoacetyl-ACP + CO2 | cytosol | 2.3.1.41 | (BD23_RS18500 and BD23_RS18520) or BD23_RS11260 | -
3-oxoacyl-[acyl-carrier-protein] reductase (n-C4:0) | Acetoacetyl-ACP + H+ + NADPH ⇌ (3R)-3-Hydroxyacyl-[acyl-carrier protein] + NADP+ | cytosol | 1.1.1.100 | BD23_RS00460 or BD23_RS18510 | -
3-hydroxyacyl-[acyl-carrier-protein] dehydratase (n-C4:0) | (3R)-3-Hydroxyacyl-[acyl-carrier protein] → But-2-enoyl-[acyl-carrier protein] + H2O | cytosol | 4.2.1.59 | - | -
enoyl-[acyl-carrier-protein] reductase (NADH) (n-C4:0) | But-2-enoyl-[acyl-carrier protein] + H+ + NADH → Butyryl-ACP (n-C4:0ACP) + NAD+ | cytosol | 1.3.1.9 | BD23_RS17545 | -
12-methyl-trans-tridec-2-enoyl-ACPNAD+ oxidoreductase (A-specific) | 12-methyl-trans-tridec-2-enoyl-ACP + H+ + NADH → 12-methyl-tridecanoyl-ACP + NAD+ | cytosol | 1.3.1.9 | BD23_RS17545 | -
14-methyl-trans-pentadec-2-enoyl-ACPNAD+ oxidoreductase (A-specific) | 14-methyl-trans-pentadec-2-enoyl-ACP + H+ + NADH → 14-methyl-pentadecanoyl-ACP + NAD+ | cytosol | 1.3.1.9 | BD23_RS17545 | -
4-methyl-trans-pent-2-enoyl-ACPNAD+ oxidoreductase (A-specific) | 4-methyl-trans-pent-2-enoyl-ACP + H+ + NADH → 4-methyl-pentanoyl-ACP + NAD+ | cytosol | 1.3.1.9 | BD23_RS17545 | -
6-methyl-trans-hept-2-enoyl-ACPNAD+ oxidoreductase (A-specific) | 6-methyl-trans-hept-2-enoyl-ACP + H+ + NADH → 6-methyl-heptanoyl-ACP + NAD+ | cytosol | 1.3.1.9 | BD23_RS17545 | -
8-methyl-trans-non-2-enoyl-ACPNAD+ oxidoreductase (A-specific) | 8-methyl-trans-non-2-enoyl-ACP + H+ + NADH → 8-methyl-nonanoyl-ACP + NAD+ | cytosol | 1.3.1.9 | BD23_RS17545 | -
3-hydroxyacyl-CoA dehydratase (3-hydroxyisobutyryl-CoA) | 2-Methylprop-2-enoyl-CoA + H2O → (S)-3-Hydroxyisobutyryl-CoA | cytosol | 4.2.1.17 | BD23_RS11170 or BD23_RS04345 | -
3-hydroxyacyl-CoA ((R)-3-hydroxybutanoyl-CoA) | (R)-3-hydroxybutanoyl-CoA(4-) ⇌ crotonoyl-CoA(4-) + H2O | cytosol | 4.2.1.55 | BD23_RS00470 | -
3-hydroxyacyl-CoA dehydratase (3-hydroxybutanoyl-CoA) | (S)-3-hydroxybutanoyl-CoA(4-) ⇌ crotonoyl-CoA(4-) + H2O | cytosol | 4.2.1.17 | BD23_RS04345 or BD23_RS11170 | -
2-Methylprop-2-enoyl-CoA (2-Methylbut-2-enoyl-CoA) | 2-methylcrotonoyl-CoA(4-) + H2O ⇌ (2S,3S)-3-hydroxy-2-methylbutanoyl-CoA(4-) | cytosol | 4.2.1.17 | BD23_RS04345 or BD23_RS11170 | -
3-hydroxyacyl-CoA dehydrogenase (2-Methylacetoacetyl-CoA) | (2S,3S)-3-hydroxy-2-methylbutanoyl-CoA(4-) + NAD+ ⇌ 2-methylacetoacetyl-CoA(4-) + H+ + NADH | cytosol | 1.1.1.35 | ((BD23_RS04345 or BD23_RS11170) and unknown gene) or (BD23_RS11170 or BD23_RS04345) | -
Fatty-Acid- Coenzyme A Ligase (Tetradecanoate) | ATP + CoA + tetradecanoate (n-C14:0) → AMP + Diphosphate + Tetradecanoyl-CoA (n-C14:0CoA) | cytosol | 6.2.1.3 | WP_001295492.1 or BD23_RS14695 | -
C160 Fatty Acid Activation | ATP + CoA + Hexadecanoate (n-C16:0) → AMP + Palmitoyl-CoA (n-C16:0CoA) + Diphosphate | cytosol | 6.2.1.3 | BD23_RS14695 or WP_001295492.1 | -
Fatty-Acid- Coenzyme A Ligase (Hexadecenoate) | ATP + CoA + Hexadecenoate (n-C16:1) ⇌ AMP + Hexadecenoyl-CoA (n-C16:1CoA) + Diphosphate | cytosol | - | BD23_RS14695 or WP_001295492.1 | -
C180 Fatty Acid Activation | ATP + CoA + octadecanoate (n-C18:0) → AMP + Diphosphate + Stearoyl-CoA (n-C18:0CoA) | cytosol | 6.2.1.3 | WP_001295492.1 or BD23_RS14695 | -
C181 Fatty Acid Activation | ATP + CoA + octadecenoate (n-C18:1) → AMP + Octadecenoyl-CoA (n-C18:1CoA) + Diphosphate | cytosol | 6.2.1.3 | BD23_RS14695 or WP_001295492.1 | -
fatty-acid--CoA ligase (ANTEISO15) | ATP + CoA + Fatty acid (Anteiso-C15:0) ⇌ fa4coa,Anteiso-C15:0 CoA Anteisopentadecanoyl-CoA + AMP + Diphosphate | cytosol | 6.2.1.3 | WP_001295492.1 or BD23_RS14695 | -
fatty-acid--CoA ligase (ANTEISO17) | ATP + CoA + Fatty acid (Anteiso-C17:0) ⇌ fa12coa,Anteiso-C17:0 CoA Anteisoheptadecanoyl-CoA + AMP + Diphosphate | cytosol | 6.2.1.3 | WP_001295492.1 or BD23_RS14695 | -
fatty-acid--CoA ligase (ISO14) | ATP + CoA + Fatty acid (Iso-C14:0) ⇌ AMP + fa1coa,Iso-C14:0 CoA Isotetradecanoyl-CoA + Diphosphate | cytosol | 6.2.1.3 | BD23_RS14695 or WP_001295492.1 | -
fatty-acid--CoA ligase (ISO15) | ATP + CoA + Fatty acid (Iso-C15:0) ⇌ AMP + fa3coa,Iso-C15:0 CoA Isopentadecanoyl-CoA + Diphosphate | cytosol | 6.2.1.3 | WP_001295492.1 or BD23_RS14695 | -
fatty-acid--CoA ligase (ISO16) | ATP + CoA + Fatty acid (iso-C16:0) ⇌ AMP + fa6coa,Iso-C16:0 CoA Isohexadecanoyl-CoA + Diphosphate | cytosol | 6.2.1.3 | WP_001295492.1 or BD23_RS14695 | -
fatty-acid--CoA ligase (ISO17) | ATP + CoA + Fatty acid (Iso-C17:0) ⇌ AMP + fa11coa, Iso-C17:0 CoA Isoheptadecanoyl-CoA + Diphosphate | cytosol | 6.2.1.3 | BD23_RS14695 or WP_001295492.1 | -
3-hydroxyacyl-CoA dehydrogenase (acetoacetyl-CoA) | Acetoacetyl-CoA + H+ + NADH ⇌ (S)-3-hydroxybutanoyl-CoA(4-) + NAD+ | cytosol | 1.1.1.35 | (unknown gene and (BD23_RS04345 or BD23_RS11170)) or (BD23_RS04345 or BD23_RS11170) | -
3-hydroxyacyl-CoA dehydrogenase (3-oxohexanoyl-CoA) | 3-Oxohexanoyl-CoA + H+ + NADH ⇌ (S)-3-Hydroxyhexanoyl-CoA + NAD+ | cytosol | 1.1.1.35 | (unknown gene and (BD23_RS04345 or BD23_RS11170)) or (BD23_RS04345 or BD23_RS11170) | -
3-hydroxyacyl-CoA dehydrogenase (3-oxooctanoyl-CoA) | 3-Oxooctanoyl-CoA + H+ + NADH ⇌ (S)-3-Hydroxyoctanoyl-CoA + NAD+ | cytosol | 1.1.1.35 | ((BD23_RS11170 or BD23_RS04345) and unknown gene) or (BD23_RS04345 or BD23_RS11170) | -
3-hydroxyacyl-CoA dehydratase (3-hydroxyoctanoyl-CoA) | (S)-3-Hydroxyoctanoyl-CoA ⇌ H2O + trans-Oct-2-enoyl-CoA | cytosol | 4.2.1.17 | BD23_RS04345 or BD23_RS11170 | -
3-hydroxyacyl-CoA dehydrogenase (3-oxodecanoyl-CoA) | 3-Oxodecanoyl-CoA + H+ + NADH ⇌ (S)-3-Hydroxydecanoyl-CoA + NAD+ | cytosol | 1.1.1.35 | (unknown gene and (BD23_RS11170 or BD23_RS04345)) or (BD23_RS11170 or BD23_RS04345) | -
3-hydroxyacyl-CoA dehydratase (3-hydroxydecanoyl-CoA) | (S)-3-Hydroxydecanoyl-CoA ⇌ trans-Dec-2-enoyl-CoA + H2O | cytosol | 4.2.1.17 | BD23_RS11170 or BD23_RS04345 | -
3-hydroxyacyl-CoA dehydrogenase (3-oxododecanoyl-CoA) | 3-Oxododecanoyl-CoA + H+ + NADH ⇌ (S)-3-Hydroxydodecanoyl-CoA + NAD+ | cytosol | 1.1.1.35 | ((BD23_RS11170 or BD23_RS04345) and unknown gene) or (BD23_RS04345 or BD23_RS11170) | -
3-hydroxyacyl-CoA dehydratase (3-hydroxydodecanoyl-CoA) | (S)-3-Hydroxydodecanoyl-CoA ⇌ trans-Dodec-2-enoyl-CoA + H2O | cytosol | 4.2.1.17 | BD23_RS11170 or BD23_RS04345 | -
3-hydroxyacyl-CoA dehydrogenase (3-oxotetradecanoyl-CoA) | 3-Oxotetradecanoyl-CoA + H+ + NADH ⇌ (S)-3-Hydroxytetradecanoyl-CoA + NAD+ | cytosol | 1.1.1.35 | ((BD23_RS11170 or BD23_RS04345) and unknown gene) or (BD23_RS11170 or BD23_RS04345) | -
3-hydroxyacyl-CoA dehydratase (3-hydroxytetradecanoyl-CoA) | (S)-3-Hydroxytetradecanoyl-CoA ⇌ H2O + trans-Tetradec-2-enoyl-CoA | cytosol | 4.2.1.17 | BD23_RS11170 or BD23_RS04345 | -
3-hydroxyacyl-CoA dehydrogenase (3-oxohexadecanoyl-CoA) | 3-oxopalmitoyl-CoA(4-) + H+ + NADH ⇌ (S)-3-Hydroxyhexadecanoyl-CoA + NAD+ | cytosol | 1.1.1.35 | ((BD23_RS11170 or BD23_RS04345) and unknown gene) or (BD23_RS04345 or BD23_RS11170) | -
3-hydroxyacyl-CoA dehydratase (3-hydroxyhexadecanoyl-CoA) | (S)-3-Hydroxyhexadecanoyl-CoA ⇌ H2O + trans-Hexadec-2-enoyl-CoA | cytosol | 4.2.1.17 | BD23_RS11170 or BD23_RS04345 | -
3-hydroxyadipyl-CoA dehydrogenase (NADH) | (3S)-3-Hydroxyadipyl-CoA + NAD+ → H+ + NADH + 3-Oxoadipyl-CoA | cytosol | 1.1.1.35 | ((BD23_RS04345 or BD23_RS11170) and unknown gene) or (BD23_RS11170 or BD23_RS04345) | -
Palmitoyl Coenzyme A Hydrolase | docosanoylcoa + H2O ⇌ CoA + Behenic acid + H+ | cytosol | - | BD23_RS12040 or BD23_RS23065 | -
Palmitoyl Coenzyme A Hydrolase | H2O + tetracosanoyl-CoA (n-C24:0CoA) ⇌ CoA + H+ + lignocerate | cytosol | 3.1.2.2 | BD23_RS23065 or BD23_RS12040 | -
RE3237 | H2O + nervonyl coenzyme A ⇌ CoA + H+ + nervonate | cytosol | - | BD23_RS23065 or BD23_RS12040 | -
RE3238 | 11-cis-eicosenoyl-CoA + H2O ⇌ Eicosenoic acid + CoA + H+ | cytosol | - | BD23_RS12040 or BD23_RS23065 | -
RE3239 | cis-13-docosenoyl-CoA + H2O ⇌ CoA + docosenoic acid (C22:1) + H+ | cytosol | - | BD23_RS12040 or BD23_RS23065 | -

Subsystem: Fatty acid synthesis